putrescine degradation IV in an organism or community that the file does not name
Subsystem of CAG-269_sp904384245 (ParkinsonLab/Chicken_microbiome), a genome-scale metabolic model of an organism or community that the file does not name. It holds 3 reactions and 3 genes.

1. 3-aminopropanal:NAD+ oxidoreductase, EC 1.2.1.3, 1.1.1.70
   2 H+ + NADH + beta-Alanine <-> H2O + NAD + 3-Aminopropanal  (cytosol)
   Genes: k141_343_1_1158 or k141_367_6241_3635

2. 4-aminobutanal:NAD+ 1-oxidoreductase, EC 1.2.1.3, 1.1.1.70
   H2O + NAD + 4-Aminobutanal -> 2 H+ + NADH + GABA  (cytosol)
   Genes: k141_343_4_1167 or k141_367_6241_3635

3. 1-pyrroline dehydrogenase, EC 1.2.1.19, 1.5.1.35
   2 H2O + NAD + 1-Pyrroline -> 2 H+ + NADH + GABA  (cytosol)
   Genes: k141_343_4_1167